One subsystem of SRR9275430.asm1 (Gibbons-Lab/2021_microbiome_course_data), a genome-scale metabolic model of an organism or community that the file does not name: 28 reactions and 19 genes.
The model file names no subsystems; reactions are grouped by the subsystem or pathway that their identifiers have in BiGG, VMH, KEGG or MetaCyc, so a group may be only a fragment of its pathway.

1. Acireductone dioxygenase, EC 1.13.11.54
   1,2-Dihydroxy-5-(methylthio)pent-1-en-3-one + O2 → 4-Methylthio-2-oxobutanoate + Formate + H+  (cytosol)
   Rhea 24504, 24505; KEGG R07364; MetaNetX MNXR95227

2. Methionine transaminase, EC 2.6.1.5, 2.6.1.57
   4-Methylthio-2-oxobutanoate + L-Glutamate ⇌ 2-Oxoglutarate + H+ + L-Methionine  (cytosol)
   Genes: k141_58_21
   Rhea 25796, 25797; KEGG R07396; MetaNetX MNXR95923

3. Methionine adenosyltransferase, EC 2.5.1.6
   ATP + H2O + L-Methionine → S-Adenosyl-L-methionine + Phosphate + Diphosphate  (cytosol)
   Genes: k141_36_3
   Rhea 21080, 21081; KEGG R00177; MetaNetX MNXR101407

4. Cytosine 5 methyltransferase, EC 2.1.1.37
   S-Adenosyl-L-methionine + Cytosine ⇌ 5-Methylcytosine + S-Adenosyl-L-homocysteine + H+  (cytosol)
   MetaNetX MNXR97062

5. S-adenosylhomocysteine nucleosidase, EC 3.2.2.9
   S-Adenosyl-L-homocysteine + H2O → Adenine + S-Ribosyl-L-homocysteine  (cytosol)
   Genes: k141_62_154 or k141_63_86
   Rhea 17805, 17806; KEGG R00194; MetaNetX MNXR95625

6. S-ribosylhomocysteine cleavage enzyme, EC 4.4.1.21
   S-Ribosyl-L-homocysteine → 4,5-dihydroxy-2,3-pentanedione + L-Homocysteine  (cytosol)
   Genes: k141_62_159
   Rhea 17753, 17754; KEGG R01291; MetaNetX MNXR104026

7. Adenosylhomocysteinase, EC 3.3.1.1
   S-Adenosyl-L-homocysteine + H2O ⇌ Adenosine + L-Homocysteine  (cytosol)
   Genes: k141_62_122
   Rhea 21708, 21709; KEGG R00192; MetaNetX MNXR95492

8. Cystathionine beta synthase, EC 4.2.1.22
   L-Homocysteine + L-Serine → L-Cystathionine + H2O  (cytosol)
   Genes: k141_62_163
   Rhea 10112, 10113; KEGG R01290; MetaNetX MNXR97019

9. Cystathionine g lyase, EC 4.4.1.1
   L-Cystathionine + H2O → 2-Oxobutanoate + L-Cysteine + Ammonium  (cytosol)
   Genes: k141_12_50 or k141_23_121 or k141_62_162
   Rhea 14005, 14006; KEGG R01001; MetaNetX MNXR97012

10. Metb1 (rev), EC 2.5.1.48
   O Acetyl L homoserine + L-Cysteine ⇌ Acetate + L-Cystathionine + H+  (cytosol)
   Genes: k141_12_50
   Rhea 30931, 30932; KEGG R03217; MetaNetX MNXR95637

11. HCYSS2
   Acetate + H+ + L-Homocysteine + Sulfite + Oxidized thioredoxin → O Acetyl L homoserine + Reduced thioredoxin + Thiosulfate  (cytosol)
   Genes: k141_49_33

12. O acetylhomoserine  thiol  lyase, EC 2.5.1.49
   O Acetyl L homoserine + Methanethiol → Acetate + H+ + L-Methionine  (cytosol)
   Genes: k141_49_33
   Rhea 10048, 10049; KEGG R00651; MetaNetX MNXR95634

13. Methionine g lyase, EC 4.4.1.11
   H2O + L-Methionine → 2-Oxobutanoate + Methanethiol + Ammonium  (cytosol)
   Genes: k141_12_50 or k141_49_33 or k141_62_162
   Rhea 23800, 23801; KEGG R00654; MetaNetX MNXR101474

14. MS_1
   L-Homocysteine + 5 Methyltetrahydropteroyltri L glutamate C25H36N8O12 ⇌ Tetrahydropteroyltri L glutamate C24H34N8O12 + L-Methionine  (cytosol)
   Genes: k141_62_37

15. O acetylhomoserine  thiol  lyase, EC 2.5.1.49
   O Acetyl L homoserine + Hydrogen sulfide → Acetate + H+ + L-Homocysteine  (cytosol)
   Genes: k141_12_50 or k141_49_33 or k141_62_162
   Rhea 27822, 27823; KEGG R01287; MetaNetX MNXR95631

16. Homocysteine S-methyltransferase, EC 2.1.1.10
   S-Adenosyl-L-methionine + L-Homocysteine → S-Adenosyl-L-homocysteine + H+ + L-Methionine  (cytosol)
   Genes: k141_51_25
   Rhea 21820, 21821; KEGG R00650; MetaNetX MNXR100577

17. Homocysteine Methyltransferase, EC 2.1.1.10
   L-Homocysteine + S-Methyl-L-methionine → H+ + 2 L-Methionine  (cytosol)
   Rhea 26337, 26338; KEGG R11063; MetaNetX MNXR100578

18. Methionine synthase, EC 2.1.1.13
   5-Methyltetrahydrofolate + L-Homocysteine → H+ + L-Methionine + 5,6,7,8-Tetrahydrofolate  (cytosol)
   Genes: k141_28_5
   Rhea 11172, 11173; KEGG R00946; MetaNetX MNXR101481

19. 5 methyltetrahydropteroyltriglutamate homocysteine S methyltransferase, EC 2.1.1.14
   L-Homocysteine + 5 Methyltetrahydropteroyltri L glutamate C25H36N8O12 → Tetrahydropteroyltri L glutamate C24H34N8O12 + L-Methionine  (cytosol)
   Genes: k141_28_5
   Rhea 21196, 21197; KEGG R04405; MetaNetX MNXR101555

20. O succinylhomoserine lyase  H2S, EC 2.5.1.-, 2.5.1.48
   Hydrogen sulfide + O-Succinyl-L-homoserine ⇌ L-Homocysteine + Succinate + H+  (cytosol)
   Genes: k141_12_50 or k141_62_162
   Rhea 27826, 27827; KEGG R01288; MetaNetX MNXR104382

21. O-succinylhomoserine lyase (H2S), EC 2.5.1.-, 2.5.1.48
   Hydrogen sulfide + O-Succinyl-L-homoserine ⇌ H+ + L-Homocysteine + Succinate  (cytosol)
   Genes: k141_12_50 or k141_49_33
   Rhea 27826, 27827; KEGG R01288; MetaNetX MNXR104382

22. L-methionine-S-oxide reductase, EC 1.8.4.13, 1.8.4.14
   L-Methionine Sulfoxide + Reduced thioredoxin → H2O + L-Methionine + Oxidized thioredoxin  (cytosol)
   Genes: k141_21_2
   KEGG R02025; MetaNetX MNXR101484

23. L-methionine-R-sulfoxide reductase, EC 1.8.4.14
   L-methionine-R-sulfoxide + Reduced thioredoxin → H2O + L-Methionine + Oxidized thioredoxin  (cytosol)
   Genes: k141_21_2
   KEGG R07608; MetaNetX MNXR138594

24. Cystathionine b-lyase, EC 4.4.1.8
   L-Cystathionine + H2O → L-Homocysteine + Ammonium + Pyruvate  (cytosol)
   Genes: k141_12_50 or k141_18_2 or k141_29_27 or k141_57_5
   Rhea 13965, 13966; KEGG R01286; MetaNetX MNXR96469

25. O-succinylhomoserine lyase (L-cysteine), EC 2.5.1.48
   L-Cysteine + O-Succinyl-L-homoserine → L-Cystathionine + H+ + Succinate  (cytosol)
   Genes: k141_12_50 or k141_49_33 or k141_62_162
   Rhea 20397, 20398; KEGG R03260; MetaNetX MNXR104380

26. Homoserine O trans acetylase, EC 2.3.1.31
   Acetyl-CoA + L-Homoserine → O Acetyl L homoserine + Coenzyme A  (cytosol)
   Genes: k141_49_33 or k141_63_131
   Rhea 13701, 13702; KEGG R01776; MetaNetX MNXR100736

27. Homoserine O-succinyltransferase, EC 2.3.1.46
   L-Homoserine + Succinyl-CoA → Coenzyme A + O-Succinyl-L-homoserine  (cytosol)
   Genes: k141_63_131
   Rhea 22008, 22009; KEGG R01777; MetaNetX MNXR100741

28. O succinylhomoserine lyase  elimination   reversible, EC 2.5.1.48, 4.2.99.9
   H2O + O-Succinyl-L-homoserine → 2-Oxobutanoate + H+ + Ammonium + Succinate  (cytosol)
   Genes: k141_12_50 or k141_62_162
   KEGG R00999; MetaNetX MNXR104384

Genes: k141_62_154, k141_63_86, k141_62_122, k141_49_33, k141_12_50, k141_62_162, k141_58_21, k141_23_121, k141_18_2, k141_29_27, k141_57_5, k141_62_163, k141_51_25, k141_63_131, k141_36_3, k141_28_5, k141_21_2, k141_62_37, k141_62_159

Subsystem: Methionine Metabolism